One subsystem of FNEB6-bin-1_model_KBase_model (celawson87/reverseEcology), a genome-scale metabolic model of an organism or community that the file does not name: 4 reactions and 4 genes.
The model file names no subsystems; reactions are grouped by the subsystem or pathway that their identifiers have in BiGG, VMH, KEGG or MetaCyc, so a group may be only a fragment of its pathway.

- H2O + Inositol 1-phosphate → Phosphate + L-Inositol in the cytosol_0. 1D myo Inositol 1 phosphate phosphohydrolase (EC 3.1.3.25), encoded by FNEB6-bin-1.genome.CDS.2675.
- H2O + Phytate ⇌ Phosphate + H+ + Inositol 1,2,3,5,6-pentakisphosphate in the cytosol_0. myo inositol hexakisphosphate 4 phosphohydrolase (EC 3.1.3.26, 3.1.3.62), encoded by FNEB6-bin-1.genome.CDS.2844 or FNEB6-bin-1.genome.CDS.1608.
- H2O + Inositol 4-phosphate → Phosphate + L-Inositol in the cytosol_0. 1D myo Inositol 4 phosphate phosphohydrolase (EC 3.1.3.25), encoded by FNEB6-bin-1.genome.CDS.2675.
- 2-Inosose → H2O + DKDI in the cytosol_0. 2,4,6/3,5-Pentahydroxycyclohexanone hydro-lyase (EC 4.2.1.44), encoded by FNEB6-bin-1.genome.CDS.1555.

Genes: FNEB6-bin-1.genome.CDS.2675, FNEB6-bin-1.genome.CDS.2844, FNEB6-bin-1.genome.CDS.1608, FNEB6-bin-1.genome.CDS.1555

Subsystem: Inositol phosphate metabolism